Amino sugar and nucleotide sugar metabolism in Lacticaseibacillus casei
Subsystem of Lactobacillus casei strain P1 (Tjmoutinho/Lactobacillus), a genome-scale metabolic model of Lacticaseibacillus casei. It holds 15 reactions and 18 genes.
The model file names no subsystems; reactions are grouped by the subsystem or pathway that their identifiers have in BiGG, VMH, KEGG or MetaCyc, so a group may be only a fragment of its pathway.

reaction | equation | compartment | EC | gene rule | PMID
ATP:L-arabinose 1-phosphotransferase | ATP + L-Arabinose <-> ADP + H+ + beta-L-Arabinose 1-phosphate | cytosol | 2.7.1.46 | 1582__SBML_DOTiSBML_DOT__peg_._1001 or 1582__SBML_DOTiSBML_DOT__peg_._996 | -
CDP-3,6-dideoxy-D-glucose 2-epimerase | CDPparatose <-> CDPtyvelose | cytosol | 5.1.3.10 | 1582__SBML_DOTiSBML_DOT__peg_._1618 or 1582__SBML_DOTiSBML_DOT__peg_._1619 | -
N-Acetyl-D-glucosamine 1-phosphate 1,6-phosphomutase | N-Acetyl-D-glucosamine 6-phosphate <-> N-Acetyl-D-glucosamine1-phosphate | cytosol | 5.4.2.3 | 1582__SBML_DOTiSBML_DOT__peg_._1722 | -
UTP:N-acetyl-alpha-D-glucosamine-1-phosphate uridylyltransferase | UTP + N-Acetyl-D-glucosamine1-phosphate <-> PPi + UDP-N-acetylglucosamine | cytosol | 2.7.7.23 | (1582__SBML_DOTiSBML_DOT__peg_._1958 and 1582__SBML_DOTiSBML_DOT__peg_._1958) or 1582__SBML_DOTiSBML_DOT__peg_._1364 | -
UDP-N-acetyl-D-glucosamine 2-epimerase | H2O + UDP-N-acetylglucosamine -> UDP + N-Acetyl-D-mannosamine | cytosol | 3.2.1.183, 5.1.3.14 | 1582__SBML_DOTiSBML_DOT__peg_._1618 or 1582__SBML_DOTiSBML_DOT__peg_._1619 | -
UDP-N-acetyl-D-glucosamine 4-epimerase | UDP-N-acetylglucosamine <-> UDP-N-acetyl-D-galactosamine | cytosol | 5.1.3.2, 5.1.3.7 | 1582__SBML_DOTiSBML_DOT__peg_._1175 or 1582__SBML_DOTiSBML_DOT__peg_._1343 | -
UDP-N-acetyl-D-glucosamine 2-epimerase | UDP-N-acetylglucosamine <-> UDP-N-acetyl-D-mannosamine | cytosol | 5.1.3.14 | 1582__SBML_DOTiSBML_DOT__peg_._1618 or 1582__SBML_DOTiSBML_DOT__peg_._1619 | -
Phosphoenolpyruvate:UDP-N-acetyl-D-glucosamine 1-carboxyvinyl-transferase | UDP-N-acetylglucosamine + Phosphoenolpyruvate <-> Phosphate + UDP-N-acetylglucosamine enolpyruvate | cytosol | 2.5.1.7 | 1582__SBML_DOTiSBML_DOT__peg_._1423 | -
UDP-N-acetylmuramate:NADP+ oxidoreductase | NADP + UDP-MurNAc <-> NADPH + H+ + UDP-N-acetylglucosamine enolpyruvate | cytosol | 1.1.1.158, 1.3.1.98 | 1582__SBML_DOTiSBML_DOT__peg_._2581 | -
N-Acetyl-D-glucosamine-6-phosphate amidohydrolase | H2O + N-Acetyl-D-glucosamine 6-phosphate <-> Acetate + D-Glucosamine phosphate | cytosol | 3.5.1.25 | 1582__SBML_DOTiSBML_DOT__peg_._1735 or 1582__SBML_DOTiSBML_DOT__peg_._2889 | -
D-glucosamine-6-phosphate aminohydrolase (ketol isomerizing) | H2O + D-Glucosamine phosphate -> NH3 + D-fructose-6-phosphate | cytosol | 3.5.99.6 | 1582__SBML_DOTiSBML_DOT__peg_._483 | -
D-Glucosamine 1-phosphate 1,6-phosphomutase | D-Glucosamine1-phosphate <-> D-Glucosamine phosphate | cytosol | 5.4.2.10 | 1582__SBML_DOTiSBML_DOT__peg_._2564 or 1582__SBML_DOTiSBML_DOT__peg_._2631 | -
UDP-glucose 4,6-hydro-lyase (UDP-4-dehydro-6-deoxy-D-glucose-forming) | UDP-glucose <-> H2O + UDP-4-oxo-6-deoxy-D-glucose | cytosol | 4.2.1.76 | 1582__SBML_DOTiSBML_DOT__peg_._1704 | -
Acetyl-CoA:D-glucosamine-1-phosphate N-acetyltransferase | Acetyl-CoA + D-Glucosamine1-phosphate -> CoA + H+ + N-Acetyl-D-glucosamine1-phosphate | cytosol | 2.3.1.157 | 1582__SBML_DOTiSBML_DOT__peg_._1958 and 1582__SBML_DOTiSBML_DOT__peg_._1958 | -
ATP:D-galacturonate 1-phosphotransferase | ATP + D-Galacturonate <-> ADP + H+ + D-Galacturonate 1-phosphate | cytosol | 2.7.1.44 | 1582__SBML_DOTiSBML_DOT__peg_._2263 | -